One subsystem of outputA (diCenzo-GC/Tn-Core), a genome-scale metabolic model of an organism or community that the file does not name: 63 reactions and 67 genes.
The model file names no subsystems; reactions are grouped by the subsystem or pathway that their identifiers have in BiGG, VMH, KEGG or MetaCyc, so a group may be only a fragment of its pathway.

- H+ + ATP + Sulfate <-> PPi + APS in the cytosol. ATP:sulfate adenylyltransferase (EC 2.7.7.4), encoded by (smc00091 or sma0855 or smb21223) or (smb21224 or smc00090 or sma0857).
- ATP + APS <-> ADP + 3-phosphoadenylylsulfate in the cytosol. ATP:adenylylsulfate 3'-phosphotransferase (EC 2.7.1.25), encoded by smb21224 or sma0857.
- H2O + Allantoate <-> Ureidoglycolate + Urea in the cytosol. Allantoate amidinohydrolase (EC 3.5.3.4), encoded by smb21283.
- 2 H+ + H2O + Urea -> CO2 + 2 NH3 in the cytosol. Urea amidohydrolase (EC 3.5.1.5), encoded by (smc01942 and smc01831 and smc01830 and smc01832) or (smc01939 and smc01941 and smc01837).
- Ureidoglycolate <-> Glyoxalate + Urea in the cytosol. (-)-Ureidoglycolate urea-lyase (EC 4.3.2.3), encoded by smb20873.
- 2 H+ + H2O + Ureidoglycolate -> CO2 + Glyoxalate + 2 NH3 in the cytosol. Ureidoglycolate amidohydrolase (decarboxylating) (EC 3.5.1.116, 3.5.3.19), encoded by smb20873 or smb20677.
- NAD + Ureidoglycolate <-> H+ + NADH + Oxalurate in the cytosol. (S)-Ureidoglycolate:NAD+ oxidoreductase (EC 1.1.1.154, 1.1.1.350), encoded by sma1459.
- NADP + Ureidoglycolate <-> H+ + NADPH + Oxalurate in the cytosol. (S)-Ureidoglycolate:NADP+ oxidoreductase (EC 1.1.1.154), encoded by sma1459.
- ATP + dAMP <-> ADP + dADP in the cytosol. ATP:AMP phosphotransferase (EC 2.7.4.11, 2.7.4.3), encoded by smc01288.
- ATP + dADP <-> ADP + dATP in the cytosol. ATP:nucleoside-diphosphate phosphatransferase (EC 2.7.4.6), encoded by smc00595.
- H2O + dAMP <-> H+ + Phosphate + Deoxyadenosine in the cytosol. 2'-Deoxyadenosine 5'-monophosphate phosphohydrolase (EC 3.1.3.5), encoded by smc04018.
- H+ + H2O + Deoxyadenosine -> NH3 + Deoxyinosine in the cytosol. Deoxyadenosine aminohydrolase (EC 3.5.4.4), encoded by smc04120.
- H+ + Phosphate + Deoxyinosine <-> deoxyribose-1-phosphate + HYXN in the cytosol. Deoxyinosine:orthophosphate ribosyltransferase (EC 2.4.2.1, 2.4.2.4), encoded by smc00850 or smc04123.
- PRPP + HYXN -> PPi + IMP in the cytosol. IMP:pyrophosphate phosphoribosyltransferase (EC 2.4.2.8), encoded by smc00719.
- H2O + IMP <-> FAICAR in the cytosol. IMP 1,2-hydrolase (decyclizing) (EC 2.1.2.3, 3.5.4.10), encoded by smc04088 and smc04088.
- 10-Formyltetrahydrofolate + AICAR <-> Tetrahydrofolate + FAICAR in the cytosol. 10-Formyltetrahydrofolate:5'-phosphoribosyl-5-amino-4- (EC 2.1.2.3), encoded by smc04088 and smc04088.
- 10-Formyltetrahydrofolate + GAR <-> H+ + Tetrahydrofolate + N-Formyl-GAR in the cytosol. 10-Formyltetrahydrofolate:5'-phosphoribosylglycinamide (EC 2.1.2.2), encoded by smc00614.
- ATP + H2O + L-Glutamine + N-Formyl-GAR -> H+ + ADP + Phosphate + L-Glutamate + 5'-Phosphoribosylformylglycinamidine in the cytosol. 5'-Phosphoribosylformylglycinamide:L-glutamine amido-ligase (EC 6.3.5.3), encoded by smc00494 and smc00488 and smc00493.
- ATP + 5'-Phosphoribosylformylglycinamidine <-> H+ + ADP + Phosphate + AIR in the cytosol. 2-(Formamido)-N1-(5-phosphoribosyl)acetamidine cyclo-ligase (EC 6.3.3.1), encoded by smc00615.
- H2O + NAD + IMP <-> H+ + NADH + XMP in the cytosol. IMP:NAD+ oxidoreductase (EC 1.1.1.205), encoded by smc00815.
- ATP + H2O + L-Glutamine + XMP -> H+ + PPi + L-Glutamate + AMP + GMP in the cytosol. Xanthosine-5'-phosphate:L-glutamine amido-ligase (AMP-forming) (EC 6.3.5.2), encoded by smc00394.
- ATP + GMP <-> ADP + GDP in the cytosol. ATP:(d)GMP phosphotransferase (EC 2.7.4.8), encoded by smc00577 or smb21170.
- H2O + GMP -> H+ + Phosphate + Guanosine in the cytosol. Guanosine 5'-monophosphate phosphohydrolase (EC 3.1.3.5), encoded by smc04018.
- H+ + Phosphate + Guanosine <-> Guanine + Ribose 1-phosphate in the cytosol. guanosine:orthophosphate ribosyltransferase (EC 2.4.2.1, 2.4.2.15), encoded by smc00850 or smc04123.
- H+ + Phosphate + Deoxyguanosine <-> Guanine + deoxyribose-1-phosphate in the cytosol. Deoxyguanosine:orthophosphate ribosyltransferase (EC 2.4.2.1, 2.4.2.4), encoded by smc00850 or smc04123.
- Guanine + PRPP -> PPi + GMP in the cytosol. GMP:pyrophosphate phosphoribosyltransferase (EC 2.4.2.22, 2.4.2.7, 2.4.2.8), encoded by smc00719 or smc00945.
- H2O + Guanosine <-> Guanine + D-Ribose in the cytosol. Guanosine ribohydrolase (EC 3.2.2.1, 3.2.2.8), encoded by smc03175 or smc01105 or smb21277.
- H2O + Adenosine <-> Adenine + D-Ribose in the cytosol. Adenosine ribohydrolase (EC 3.2.2.1, 3.2.2.7, 3.2.2.8), encoded by smc03175 or smc01105 or smb21277.
- H2O + Inosine <-> D-Ribose + HYXN in the cytosol. Inosine ribohydrolase (EC 3.2.2.1, 3.2.2.2, 3.2.2.8), encoded by smc03175 or smc01105 or smb21277.
- H2O + Xanthosine <-> XAN + D-Ribose in the cytosol. Xanthosine ribohydrolase (EC 3.2.2.1, 3.2.2.8), encoded by smc03175 or smc01105 or smb21277.
- H+ + Phosphate + Xanthosine <-> Ribose 1-phosphate + XAN in the cytosol. Xanthosine:orthophosphate ribosyltransferase (EC 2.4.2.-, 2.4.2.1), encoded by smc00850 or smc04123.
- H2O + NAD + XAN -> H+ + NADH + Urate in the cytosol. xanthine:NAD+ oxidoreductase (EC 1.1.1.204, 1.17.1.4), encoded by (sma2041 and (smb20846 or smb21287 or sma2037) and sma5011) or (smb21011 or smb21286) or (smb21557 or smb21338 or smb20396 or sma2351).
- H2O + NAD + HYXN <-> H+ + NADH + XAN in the cytosol. Xanthine:NAD+ oxidoreductase (EC 1.17.1.4), encoded by sma2041 or (smb21011 or smb21286) or (smb20846 or smb21287 or sma2037) or (smb21557 or smb21338 or smb20396 or sma2351) or sma5011.
- XAN + PRPP -> PPi + XMP in the cytosol. XMP:pyrophosphate phosphoribosyltransferase (EC 2.4.2.22, 2.4.2.8), encoded by smc00719 or smc00945.
- H2O + XMP -> H+ + Phosphate + Xanthosine in the cytosol. Xanthosine 5'-phosphate phosphohydrolase (EC 3.1.3.5), encoded by smc04018.
- H+ + Phosphate + Adenosine <-> Adenine + Ribose 1-phosphate in the cytosol. Adenosine:orthophosphate ribosyltransferase (EC 2.4.2.1), encoded by smc00850 or smc04123.
- H+ + H2O + Adenine -> NH3 + HYXN in the cytosol. Adenine aminohydrolase (EC 3.5.4.2), encoded by sma1718 or smc01533 or smb21278 or sma1715.
- H+ + Phosphate + Inosine <-> Ribose 1-phosphate + HYXN in the cytosol. inosine:orthophosphate ribosyltransferase (EC 2.4.2.1, 2.4.2.15), encoded by smc00850 or smc04123.
- H2O + AMP <-> Adenine + ribose-5-phosphate in the cytosol. AMP phosphoribohydrolase (EC 3.2.2.4), encoded by smc02386.
- Adenine + PRPP -> PPi + AMP in the cytosol. AMP:pyrophosphate phosphoribosyltransferase (EC 2.4.2.7, 2.4.2.8), encoded by smc02698.
- H+ + Phosphate + Deoxyadenosine <-> deoxyribose-1-phosphate + Adenine in the cytosol. Deoxyadenosine:orthophosphate ribosyltransferase (EC 2.4.2.1), encoded by smc00850 or smc04123.
- H+ + H2O + Guanine -> NH3 + XAN in the cytosol. Guanine aminohydrolase (EC 3.5.4.3), encoded by smb20849 or smb21293.
- L-Aspartate + GTP + IMP -> 2 H+ + Phosphate + GDP + Adenylosuccinate in the cytosol. IMP:L-aspartate ligase (GDP-forming) (EC 6.3.4.4), encoded by smc00643.
- Adenylosuccinate <-> Fumarate + AMP in the cytosol. N6-(1,2-Dicarboxyethyl)AMP AMP-lyase (EC 4.3.2.2), encoded by smc00508.
- SAICAR <-> Fumarate + AICAR in the cytosol. 1-(5'-Phosphoribosyl)-5-amino-4-(N-succinocarboxamide)-imidazole (EC 4.3.2.2), encoded by smc00508.
- H2O + IMP -> H+ + Phosphate + Inosine in the cytosol. Inosine 5'-monophosphate phosphohydrolase (EC 3.1.3.5, 3.1.3.99), encoded by smc04018.
- ATP + 5'-Phosphoribosyl-4-carboxy-5-aminoimidazole + L-Aspartate -> 2 H+ + ADP + Phosphate + SAICAR in the cytosol. 1-(5-Phosphoribosyl)-5-amino-4-carboxyimidazole:L-aspartate ligase (EC 6.3.2.6), encoded by smc00495.
- ATP + IDP <-> ADP + ITP in the cytosol. ATP:nucleoside-diphosphate phosphatransferase (EC 2.7.4.6), encoded by smc00595.
- H2O + L-Glutamine + PRPP -> PPi + L-Glutamate + 5-Phosphoribosylamine in the cytosol. 5-Phosphoribosylamine:pyrophosphate phosphoribosyltransferase (EC 2.4.2.14), encoded by smc00554.
- Glycine + ATP + 5-Phosphoribosylamine -> H+ + ADP + Phosphate + GAR in the cytosol. 5-Phospho-D-ribosylamine:glycine ligase (ADP-forming) (EC 6.3.4.13), encoded by smc00993.
- ATP + AMP <-> 2 ADP in the cytosol. ATP:AMP phosphotransferase (EC 2.7.4.3), encoded by smc01288.
- H+ + 5'-Phosphoribosyl-4-carboxy-5-aminoimidazole -> CO2 + AIR in the cytosol. 1-(5-Phospho-D-ribosyl)-5-amino-4-imidazolecarboxylate carboxy-lyase (EC 4.1.1.21), encoded by smc04002 or smc04001.
- H2O + dGMP -> H+ + Phosphate + Deoxyguanosine in the cytosol. 2'-Deoxyguanosine 5'-monophosphate phosphohydrolase (EC 3.1.3.5), encoded by smc04018.
- H2O + dGTP <-> H+ + Deoxyguanosine + Triphosphate in the cytosol. dGTP triphosphohydrolase (EC 3.1.5.1), encoded by smc02074.
- ATP + dGMP <-> ADP + dGDP in the cytosol. ATP:(d)GMP phosphotransferase (EC 2.7.4.12, 2.7.4.8), encoded by smc00577 or smb21170.
- ATP + dGDP <-> ADP + dGTP in the cytosol. ATP:nucleoside-diphosphate phosphatransferase (EC 2.7.4.6), encoded by smc00595.
- H2O + AMP -> H+ + Phosphate + Adenosine in the cytosol. Adenosine 5'-monophosphate phosphohydrolase (EC 3.1.3.5), encoded by smc04018.
- H+ + H2O + Adenosine -> NH3 + Inosine in the cytosol. Adenosine aminohydrolase (EC 3.5.4.4), encoded by smc04120.
- ATP + GDP <-> ADP + GTP in the cytosol. ATP:nucleoside-diphosphate phosphatransferase (EC 2.7.4.6), encoded by smc00595.
- ATP + H2O -> H+ + ADP + Phosphate in the cytosol. ATP phosphohydrolase (protein-secreting) (EC 3.6.1.15, 3.6.1.3, 3.6.1.5), encoded by unknown gene.
- ATP + CO2 + NH3 <-> H+ + ADP + Carbamoylphosphate in the cytosol. ATP:carbamate phosphotransferase (EC 2.7.2.2), encoded by sma0697.
- ADP + trdrd -> H2O + trdox + dADP in the cytosol. Ribonucleotide reductase: ADP (EC 1.17.4.1), encoded by smc01237.
- trdrd + GDP -> H2O + trdox + dGDP in the cytosol. Ribonucleotide reductase: GDP (EC 1.17.4.1), encoded by smc01237.

Genes: smc00615, smc00850, smc04123, smb20873, smb20677, smc04120, smc00091, sma0855, smb21223, smb21224, smc00090, sma0857, smc04088, smc00719, smc00945, smc00595, smb21283, smc01288, sma1459, smc04018, smc00577, smb21170, smc00508, smc00495, sma2041, smb20846, smb21287, sma2037, sma5011, smb21011, smb21286, smb21557, smb21338, smb20396, sma2351, smc00494, smc00488, smc00493, smc03175, smc01105, smb21277, smc00394, smc00554, smc00815, sma1718, smc01533, smb21278, sma1715, smc02386, smc04002, smc04001, smc02698, smc00643, smc00614, smb20849, smb21293, smc02074, smc00993, smc01942, smc01831, smc01830, smc01832, smc01939, smc01941, smc01837, sma0697, smc01237

Subsystem: Purine metabolism